One subsystem of 839.0 (lanl/friendlyNets), a genome-scale metabolic model of Xylanibacter ruminicola: 7 reactions and 6 genes.
The model file names no subsystems; reactions are grouped by the subsystem or pathway that their identifiers have in BiGG, VMH, KEGG or MetaCyc, so a group may be only a fragment of its pathway.

- 4-(Phosphonooxy)-threonine + NAD <=> 2-Amino-3-oxo-4-phosphonooxybutyrate + NADH + H+ in the cytosol. NAD-dependent threonine 4-phosphate dehydrogenase (EC 1.1.1.262), encoded by QVJ82313.1.
- Pyridoxal + ATP => Pyridoxal phosphate + ADP + H+ in the cytosol. ATP:pyridoxal 5'-phosphotransferase (EC 2.7.1.35), encoded by QVJ79610.1.
- H2O + 4-(Phosphonooxy)-threonine => 4-Hydroxy-L-threonine + Phosphate in the cytosol. O-Phospho-4-hydroxy-L-threonine phospho-lyase (adding water) (EC 4.2.3.1), encoded by QVJ81105.1.
- Pyridoxol + ATP => Pyridoxine phosphate + ADP + H+ in the cytosol. ATP:pyridoxine 5'-phosphotransferase (EC 2.7.1.-, 2.7.1.35), encoded by QVJ79610.1.
- PM + ATP => Pyridoxamine phosphate + ADP + H+ in the cytosol. ATP:pyridoxal 5'-phosphotransferase (EC 2.7.1.35), encoded by QVJ79610.1.
- L-Glutamine + Glyceraldehyde3-phosphate + D-Ribulose5-phosphate => 3 H2O + Phosphate + Pyridoxal phosphate + L-Glutamate + H+ in the cytosol. Pyridoxal 5-phosphate synthase, encoded by QVJ82118.1 or QVJ82119.1.
- 2-Oxoglutarate + 4-(Phosphonooxy)-threonine <=> 2-Oxo-3-hydroxy-4-phosphobutanoate + L-Glutamate in the cytosol. O-Phospho-4-hydroxy-L-threonine:2-oxoglutarate aminotransferase (EC 2.6.1.52), encoded by QVJ81086.1.

Subsystem: Vitamin B6 metabolism